Fatty acid degradation in Methanocorpusculum labreanum (strain ATCC 43576 / DSM 4855 / Z)
Subsystem of Path2Models BMID000000140416, a genome-scale metabolic model of Methanocorpusculum labreanum (strain ATCC 43576 / DSM 4855 / Z). It holds 3 reactions and 3 genes.
The model assigns no subsystems; reactions are grouped by the KEGG pathway of their KEGG reaction, so a group may be only a fragment of its pathway. Arrows are two-way because the pipeline did not curate directions.

1. butanoyl-CoA:acetyl-CoA C-butanoyltransferase, EC 2.3.1.155, 2.3.1.16, 2.3.1.9
   CoA + 3-oxohexanoyl-CoA <=> acetyl-CoA(4-) + butanoyl-CoA  (intracellular)
   Genes: MLAB_RS08595 [Mlab_1626]

2. Acetyl-CoA:acetyl-CoA C-acetyltransferase, EC 2.3.1.16, 2.3.1.9
   CoA + acetoacetyl-CoA(4-) <=> 2 acetyl-CoA(4-)  (intracellular)
   Genes: MLAB_RS08595 [Mlab_1626]

3. Palmitate:CoA ligase (AMP-forming), EC 6.2.1.12, 6.2.1.3
   diphosphate(3-) + AMP + palmitoyl-CoA <=> palmitate + CoA + ATP  (intracellular)
   Genes: MLAB_RS00125 [Mlab_0025] or MetaCyc_GH7C_564_MONOMER